One subsystem of Model Exported from COBRA Toolbox (hongzhonglu/yeast_GEM_multi_omics_analysis), a genome-scale metabolic model of Saccharomyces cerevisiae S288C: 30 reactions.

reaction | equation | compartment | EC | gene rule | PMID
phosphatidate (1-16:0, 2-16:1) transport, ER membrane-mitochondrial membrane | phosphatidate (1-16:0, 2-16:1) (s_2954) ⇌ phosphatidate (1-16:0, 2-16:1) (s_3092) | cytoplasm | - | - | -
phosphatidate (1-16:1, 2-16:1) transport, ER membrane-mitochondrial membrane | phosphatidate (1-16:1, 2-16:1) (s_2956) ⇌ phosphatidate (1-16:1, 2-16:1) (s_3097) | cytoplasm | - | - | -
phosphatidate (1-18:0, 2-16:1) transport, ER membrane-mitochondrial membrane | phosphatidate (1-18:0, 2-16:1) (s_2958) ⇌ phosphatidate (1-18:0, 2-16:1) (s_3099) | cytoplasm | - | - | -
phosphatidate (1-18:1, 2-16:1) transport, ER membrane-mitochondrial membrane | phosphatidate (1-18:1, 2-16:1) (s_2960) ⇌ phosphatidate (1-18:1, 2-16:1) (s_3101) | cytoplasm | - | - | -
phosphatidate (1-16:0, 2-18:1) transport, ER membrane-mitochondrial membrane | phosphatidate (1-16:0, 2-18:1) (s_2955) ⇌ phosphatidate (1-16:0, 2-18:1) (s_3103) | cytoplasm | - | - | -
phosphatidate (1-16:1, 2-18:1) transport, ER membrane-mitochondrial membrane | phosphatidate (1-16:1, 2-18:1) (s_2957) ⇌ phosphatidate (1-16:1, 2-18:1) (s_3105) | cytoplasm | - | - | -
phosphatidyl-L-serine (1-16:0, 2-16:1) transport, ER membrane-mitochondrial membrane | phosphatidyl-L-serine (1-16:0, 2-16:1) (s_3109) ⇌ phosphatidyl-L-serine (1-16:0, 2-16:1) (s_3128) | cytoplasm | - | - | -
phosphatidyl-L-serine (1-16:1, 2-16:1) transport, ER membrane-mitochondrial membrane | phosphatidyl-L-serine (1-16:1, 2-16:1) (s_3110) ⇌ phosphatidyl-L-serine (1-16:1, 2-16:1) (s_3131) | cytoplasm | - | - | -
phosphatidyl-L-serine (1-18:0, 2-16:1) transport, ER membrane-mitochondrial membrane | phosphatidyl-L-serine (1-18:0, 2-16:1) (s_3111) ⇌ phosphatidyl-L-serine (1-18:0, 2-16:1) (s_3133) | cytoplasm | - | - | -
phosphatidyl-L-serine (1-18:1, 2-16:1) transport, ER membrane-mitochondrial membrane | phosphatidyl-L-serine (1-18:1, 2-16:1) (s_3112) ⇌ phosphatidyl-L-serine (1-18:1, 2-16:1) (s_3135) | cytoplasm | - | - | -
phosphatidyl-L-serine (1-16:0, 2-18:1) transport, ER membrane-mitochondrial membrane | phosphatidyl-L-serine (1-16:0, 2-18:1) (s_3113) ⇌ phosphatidyl-L-serine (1-16:0, 2-18:1) (s_3137) | cytoplasm | - | - | -
phosphatidyl-L-serine (1-16:1, 2-18:1) transport, ER membrane-mitochondrial membrane | phosphatidyl-L-serine (1-16:1, 2-18:1) (s_3114) ⇌ phosphatidyl-L-serine (1-16:1, 2-18:1) (s_3139) | cytoplasm | - | - | -
phosphatidyl-L-serine (1-18:0, 2-18:1) transport, ER membrane-mitochondrial membrane | phosphatidyl-L-serine (1-18:0, 2-18:1) (s_3115) ⇌ phosphatidyl-L-serine (1-18:0, 2-18:1) (s_3141) | cytoplasm | - | - | -
phosphatidyl-L-serine (1-18:1, 2-18:1) transport, ER membrane-mitochondrial membrane | phosphatidyl-L-serine (1-18:1, 2-18:1) (s_3116) ⇌ phosphatidyl-L-serine (1-18:1, 2-18:1) (s_3143) | cytoplasm | - | - | -
phosphatidylethanolamine (1-16:0, 2-16:1) transport, mitochondrial membrane-ER membrane | phosphatidylethanolamine (1-16:0, 2-16:1) (s_3130) ⇌ phosphatidylethanolamine (1-16:0, 2-16:1) (s_3181) | cytoplasm | - | - | -
phosphatidylethanolamine (1-16:1, 2-16:1) transport, mitochondrial membrane-ER membrane | phosphatidylethanolamine (1-16:1, 2-16:1) (s_3132) ⇌ phosphatidylethanolamine (1-16:1, 2-16:1) (s_3185) | cytoplasm | - | - | -
phosphatidylethanolamine (1-18:0, 2-16:1) transport, mitochondrial membrane-ER membrane | phosphatidylethanolamine (1-18:0, 2-16:1) (s_3134) ⇌ phosphatidylethanolamine (1-18:0, 2-16:1) (s_3187) | cytoplasm | - | - | -
phosphatidylethanolamine (1-18:1, 2-16:1) transport, mitochondrial membrane-ER membrane | phosphatidylethanolamine (1-18:1, 2-16:1) (s_3136) ⇌ phosphatidylethanolamine (1-18:1, 2-16:1) (s_3189) | cytoplasm | - | - | -
phosphatidylethanolamine (1-16:0, 2-18:1) transport, mitochondrial membrane-ER membrane | phosphatidylethanolamine (1-16:0, 2-18:1) (s_3138) ⇌ phosphatidylethanolamine (1-16:0, 2-18:1) (s_3191) | cytoplasm | - | - | -
phosphatidylethanolamine (1-16:1, 2-18:1) transport, mitochondrial membrane-ER membrane | phosphatidylethanolamine (1-16:1, 2-18:1) (s_3140) ⇌ phosphatidylethanolamine (1-16:1, 2-18:1) (s_3193) | cytoplasm | - | - | -
phosphatidylethanolamine (1-18:0, 2-18:1) transport, mitochondrial membrane-ER membrane | phosphatidylethanolamine (1-18:0, 2-18:1) (s_3142) ⇌ phosphatidylethanolamine (1-18:0, 2-18:1) (s_3195) | cytoplasm | - | - | -
phosphatidylethanolamine (1-18:1, 2-18:1) transport, mitochondrial membrane-ER membrane | phosphatidylethanolamine (1-18:1, 2-18:1) (s_3144) ⇌ phosphatidylethanolamine (1-18:1, 2-18:1) (s_3197) | cytoplasm | - | - | -
phosphatidylcholine (1-16:0, 2-16:1) transport, ER membrane-mitochondrial membrane | phosphatidylcholine (1-16:0, 2-16:1) (s_3207) ⇌ phosphatidylcholine (1-16:0, 2-16:1) (s_3296) | cytoplasm | - | - | -
phosphatidylcholine (1-16:1, 2-16:1) transport, ER membrane-mitochondrial membrane | phosphatidylcholine (1-16:1, 2-16:1) (s_3208) ⇌ phosphatidylcholine (1-16:1, 2-16:1) (s_3298) | cytoplasm | - | - | -
phosphatidylcholine (1-18:0, 2-16:1) transport, ER membrane-mitochondrial membrane | phosphatidylcholine (1-18:0, 2-16:1) (s_3209) ⇌ phosphatidylcholine (1-18:0, 2-16:1) (s_3300) | cytoplasm | - | - | -
phosphatidylcholine (1-18:1, 2-16:1) transport, ER membrane-mitochondrial membrane | phosphatidylcholine (1-18:1, 2-16:1) (s_3210) ⇌ phosphatidylcholine (1-18:1, 2-16:1) (s_3302) | cytoplasm | - | - | -
phosphatidylcholine (1-16:0, 2-18:1) transport, ER membrane-mitochondrial membrane | phosphatidylcholine (1-16:0, 2-18:1) (s_3211) ⇌ phosphatidylcholine (1-16:0, 2-18:1) (s_3304) | cytoplasm | - | - | -
phosphatidylcholine (1-16:1, 2-18:1) transport, ER membrane-mitochondrial membrane | phosphatidylcholine (1-16:1, 2-18:1) (s_3212) ⇌ phosphatidylcholine (1-16:1, 2-18:1) (s_3305) | cytoplasm | - | - | -
phosphatidylcholine (1-18:0, 2-18:1) transport, ER membrane-mitochondrial membrane | phosphatidylcholine (1-18:0, 2-18:1) (s_3213) ⇌ phosphatidylcholine (1-18:0, 2-18:1) (s_3306) | cytoplasm | - | - | -
phosphatidylcholine (1-18:1, 2-18:1) transport, ER membrane-mitochondrial membrane | phosphatidylcholine (1-18:1, 2-18:1) (s_3214) ⇌ phosphatidylcholine (1-18:1, 2-18:1) (s_3307) | cytoplasm | - | - | -

Subsystem: Transport [erm, mm]